# Terpenoid backbone biosynthesis - Bacteroides fragilis 638R
KEGG pathway bfg00900
Organism: Bacteroides fragilis 638R (Prokaryotes > Bacteria > Bacteroidota > Bacteroides)
Derived from the reference map by orthology, which does not show that the pathway is active here.
Class: Metabolism > Metabolism of terpenoids and polyketides

C5 isoprenoid biosynthesis, non-mevalonate pathway (module M00096, partly present)
(1) D-Glyceraldehyde 3-phosphate + Pyruvate <=> 1-Deoxy-D-xylulose 5-phosphate. Pyruvate + D-Glyceraldehyde 3-phosphate <=> 1-Deoxy-D-xylulose 5-phosphate + CO2 (R05636, EC 2.2.1.7). Catalysed by 1-deoxy-D-xylulose-5-phosphate synthase: dxs (BF638R_0854), BF638R_4171.
(2) 1-Deoxy-D-xylulose 5-phosphate => 2-C-Methyl-D-erythritol 4-phosphate. 2-C-Methyl-D-erythritol 4-phosphate + NADP+ <=> 1-Deoxy-D-xylulose 5-phosphate + NADPH + H+ (R05688, EC 1.1.1.267). Catalysed by 1-deoxy-D-xylulose-5-phosphate reductoisomerase: BF638R_3515.
(3) 2-C-Methyl-D-erythritol 4-phosphate => 4-(Cytidine 5'-diphospho)-2-C-methyl-D-erythritol. 2-C-Methyl-D-erythritol 4-phosphate + CTP <=> 4-(Cytidine 5'-diphospho)-2-C-methyl-D-erythritol + Diphosphate (R05633, EC 2.7.7.60). Catalysed by 2-C-methyl-D-erythritol 4-phosphate cytidylyltransferase: BF638R_3810.
(4) 4-(Cytidine 5'-diphospho)-2-C-methyl-D-erythritol => 2-Phospho-4-(cytidine 5'-diphospho)-2-C-methyl-D-erythritol. 4-(Cytidine 5'-diphospho)-2-C-methyl-D-erythritol + ATP <=> 2-Phospho-4-(cytidine 5'-diphospho)-2-C-methyl-D-erythritol + ADP (R05634, EC 2.7.1.148). Catalysed by 4-diphosphocytidyl-2-C-methyl-D-erythritol kinase: BF638R_2604.
(5) 2-Phospho-4-(cytidine 5'-diphospho)-2-C-methyl-D-erythritol => 2-C-Methyl-D-erythritol 2,4-cyclodiphosphate. 2-Phospho-4-(cytidine 5'-diphospho)-2-C-methyl-D-erythritol <=> 2-C-Methyl-D-erythritol 2,4-cyclodiphosphate + CMP (R05637, EC 4.6.1.12). Catalysed by 2-C-methyl-D-erythritol 2,4-cyclodiphosphate synthase: BF638R_3855.
(6) 2-C-Methyl-D-erythritol 2,4-cyclodiphosphate => 1-Hydroxy-2-methyl-2-butenyl 4-diphosphate. 2-C-Methyl-D-erythritol 2,4-cyclodiphosphate + 2 Reduced ferredoxin <=> 1-Hydroxy-2-methyl-2-butenyl 4-diphosphate + H2O + 2 Oxidized ferredoxin (R08689, EC 1.17.7.1). Catalysed by (E)-4-hydroxy-3-methylbut-2-enyl-diphosphate synthase: BF638R_4246. Alternatively: 1-Hydroxy-2-methyl-2-butenyl 4-diphosphate + H2O + Oxidized flavodoxin <=> 2-C-Methyl-D-erythritol 2,4-cyclodiphosphate + Reduced flavodoxin (R10859, EC 1.17.7.3). Catalysed by (E)-4-hydroxy-3-methylbut-2-enyl-diphosphate synthase: BF638R_4246.
(7) 1-Hydroxy-2-methyl-2-butenyl 4-diphosphate => Isopentenyl diphosphate. 1-Hydroxy-2-methyl-2-butenyl 4-diphosphate + 2 Reduced ferredoxin + 2 H+ <=> Isopentenyl diphosphate + 2 Oxidized ferredoxin + H2O (R05884, EC 1.17.7.4). Catalysed by 4-hydroxy-3-methylbut-2-en-1-yl diphosphate reductase: BF638R_3562.
(8) Isopentenyl diphosphate <=> Dimethylallyl diphosphate. Reaction R01123. No gene is listed for this step.

C10-C20 isoprenoid biosynthesis, bacteria (module M00364, partly present)
(1) Dimethylallyl diphosphate + Isopentenyl diphosphate => Geranyl diphosphate. Dimethylallyl diphosphate + Isopentenyl diphosphate <=> Diphosphate + Geranyl diphosphate (R01658, EC 2.5.1.1). Catalysed by geranylgeranyl diphosphate synthase, type II: BF638R_3559.
(2) Geranyl diphosphate + Isopentenyl diphosphate => trans,trans-Farnesyl diphosphate. Geranyl diphosphate + Isopentenyl diphosphate <=> Diphosphate + trans,trans-Farnesyl diphosphate (R02003, EC 2.5.1.10). Catalysed by geranylgeranyl diphosphate synthase, type II: BF638R_3559.
(3) trans,trans-Farnesyl diphosphate + Isopentenyl diphosphate => Geranylgeranyl diphosphate. trans,trans-Farnesyl diphosphate + Isopentenyl diphosphate <=> Diphosphate + Geranylgeranyl diphosphate (R02061, EC 2.5.1.29). Catalysed by geranylgeranyl diphosphate synthase, type II: BF638R_3559.

Further reactions
* 1-Hydroxy-2-methyl-2-butenyl 4-diphosphate => Dimethylallyl diphosphate. Dimethylallyl diphosphate + 2 Oxidized ferredoxin + H2O <=> 1-Hydroxy-2-methyl-2-butenyl 4-diphosphate + 2 Reduced ferredoxin + 2 H+ (R08210, EC 1.17.7.4). Catalysed by 4-hydroxy-3-methylbut-2-en-1-yl diphosphate reductase: BF638R_3562.
* trans,trans-Farnesyl diphosphate => di-trans,poly-cis-Undecaprenyl diphosphate. trans,trans-Farnesyl diphosphate + 8 Isopentenyl diphosphate <=> di-trans,poly-cis-Undecaprenyl diphosphate + 8 Diphosphate (R06447, EC 2.5.1.31). Catalysed by undecaprenyl diphosphate synthase: uppS (BF638R_0514).
* trans,trans-Farnesyl diphosphate => all-trans-Octaprenyl diphosphate. trans,trans-Farnesyl diphosphate + 5 Isopentenyl diphosphate <=> all-trans-Octaprenyl diphosphate + 5 Diphosphate (R09248, EC 2.5.1.90). Catalysed by octaprenyl-diphosphate synthase: BF638R_0092.
